One subsystem of GCA_001729785.1 (dienerlab/2026_strain_course), a genome-scale metabolic model of an organism or community that the file does not name: 6 reactions and 7 genes.

reaction | equation | compartment | EC | gene rule | PMID
alanine racemase | L-Alanine ⇌ D-Alanine | cytosol | 5.1.1.10, 5.1.1.1 | CP017183_1_1833 or CP017183_1_1899 or CP017183_1_2530 or CP017183_1_299 or CP017183_1_3485 or CP017183_1_3643 or CP017183_1_3762 | -
glutamine racemase | L-Glutamine ⇌ D-Glutamine | cytosol | 5.1.1.10, 5.1.1.1 | CP017183_1_1833 or CP017183_1_1899 or CP017183_1_2530 or CP017183_1_299 or CP017183_1_3485 or CP017183_1_3643 or CP017183_1_3762 | -
serine racemase | L-Serine ⇌ D-Serine | cytosol | 5.1.1.10, 5.1.1.1 | CP017183_1_1833 or CP017183_1_1899 or CP017183_1_2530 or CP017183_1_299 or CP017183_1_3485 or CP017183_1_3643 or CP017183_1_3762 | -
ornithine racemase | Ornithine ⇌ D-Ornithine | cytosol | 5.1.1.10, 5.1.1.1 | CP017183_1_1833 or CP017183_1_1899 or CP017183_1_2530 or CP017183_1_299 or CP017183_1_3485 or CP017183_1_3643 or CP017183_1_3762 | -
2-Amino-3-mercaptopropionic acid racemase | L-Cysteine ⇌ D-Cysteine | cytosol | 5.1.1.10, 5.1.1.1 | CP017183_1_1833 or CP017183_1_1899 or CP017183_1_2530 or CP017183_1_299 or CP017183_1_3485 or CP017183_1_3643 or CP017183_1_3762 | -
amino-acid racemase | L-Amino acid ⇌ D-Amino acid | cytosol | 5.1.1.10, 5.1.1.1 | CP017183_1_1833 or CP017183_1_1899 or CP017183_1_2530 or CP017183_1_299 or CP017183_1_3485 or CP017183_1_3643 or CP017183_1_3762 | -

Genes: CP017183_1_1833, CP017183_1_1899, CP017183_1_2530, CP017183_1_299, CP017183_1_3485, CP017183_1_3643, CP017183_1_3762

Subsystem: L-alanine degradation I